One subsystem of 229919.9 (emmamglass/ProbioticsAndWomensHealth), a genome-scale metabolic model of Anaerolinea thermolimosa: 3 reactions and 7 genes.
The model file names no subsystems; reactions are grouped by the subsystem or pathway that their identifiers have in BiGG, VMH, KEGG or MetaCyc, so a group may be only a fragment of its pathway.
Identifiers like rrs:RoseRS_2559 are KEGG genes, often of other species, which seem to stand in for this genome's matching genes.

reaction | equation | compartment | EC | gene rule | PMID
ALAR | L-Alanine <=> D-Alanine | cytosol | 5.1.1.1 | rrs:RoseRS_2559 or hhe:HH_0466 or atm:ANT_13110 | -
ALAALAr | ATP + 2 D-Alanine => ADP + Phosphate + H+ + Ala-Ala | cytosol | 6.3.2.4 | wba:UR17_C0001G0746 or atm:ANT_06070 or atm:ANT_23430 | -
D-Alanine:poly(ribitol phosphate) ligase (AMP-forming) | (Ribitol phosphate)n + ATP + D-Alanine <=> O-D-Alanyl-poly(ribitol phosphate) + PPi + AMP + H+ | cytosol | 6.1.1.13 | bby:CY96_29290 | -

Genes: rrs:RoseRS_2559, hhe:HH_0466, atm:ANT_13110, wba:UR17_C0001G0746, atm:ANT_06070, atm:ANT_23430, bby:CY96_29290

Subsystem: D-Alanine metabolism